One subsystem of Faecimonas_sp017886705_corn_gapFilled_adapted (ParkinsonLab/Chicken_microbiome), a genome-scale metabolic model of an organism or community that the file does not name: 3 reactions and 1 gene.

reaction | equation | compartment | EC | gene rule | PMID
3-oxoadipate:NAD+ oxidoreductase | H+ + NADH + Maleylacetate → NAD + 3-Oxoadipate | cytosol | 1.3.1.32 | k141_131_7979_9397 | -
3-oxoadipate:NADP+ oxidoreductase | H+ + NADPH + Maleylacetate → NADP + 3-Oxoadipate | cytosol | 1.3.1.32 | k141_131_7979_9397 | -
maleylacetate reductase | H+ + NADH + 5-Methylmaleylacetate → NAD + 2-Methyl-3-oxoadipate | cytosol | 1.3.1.32 | k141_131_7979_9397 | -

Subsystem: pentachlorophenol degradation